One subsystem of Saccharomyces cerevisiae_ActSeekN--2459.900716071449-2881.031673918169 (SandraCastilloPriego/CarveFungi), a genome-scale metabolic model of Saccharomyces cerevisiae: 20 reactions and 37 genes.
The model file names no subsystems; reactions are grouped by the subsystem or pathway that their identifiers have in BiGG, VMH, KEGG or MetaCyc, so a group may be only a fragment of its pathway.

reaction | equation | compartment | EC | gene rule | PMID
L-Alanine:glyoxylate aminotransferase (2.6.1.44)_1 | L-alanine zwitterion + glyoxylate => glycine zwitterion + pyruvate | peroxisome | 2.6.1.44 | - | -
P5C dehydrogenase (PUT2)_1 | (S)-1-pyrroline-5-carboxylate + NAD(1-) + 2 H2O => L-glutamate + NADH(2-) + H+ | mitochondrion | 1.2.1.88 | NP_011902.1 | -
L-Aspartate:2-oxoglutarate aminotransferase (2.6.1.1)_1 | L-glutamate + oxaloacetate(2-) <=> 2-oxoglutarate + L-aspartate | mitochondrion | 2.6.1.1 | NP_012816.1 | -
L-glutamate:NADP+ oxidoreductase (deaminating) (1.4.1.3|1.4.1.4|1.4.1.13)_1 | 2-oxoglutarate + H+ + NADPH(4-) + ammonium => L-glutamate + H2O + NADP(3-) | mitochondrion | 1.4.1.3, 1.4.1.4, 1.4.1.13 | - | -
L-Alanine:2-oxoglutarate aminotransferase (2.6.1.2)_1 | L-glutamate + pyruvate => 2-oxoglutarate + L-alanine zwitterion | mitochondrion | 2.6.1.2 | NP_013190.1 | -
succinate-semialdehyde:NADP+ oxidoreductase (1.2.1.16|1.2.1.79)_1 | H2O + NADP(3-) + succinicate semialdehyde(1-) => 2 H+ + NADPH(4-) + succinate(2-) | cytosol | 1.2.1.16, 1.2.1.79 | NP_009560.1 | -
L-glutamate:NADP+ oxidoreductase (deaminating) (1.4.1.3|1.4.1.4|1.4.1.13)_1 | 2-oxoglutarate + H+ + NADPH(4-) + ammonium => L-glutamate + H2O + NADP(3-) | cytosol | 1.4.1.3, 1.4.1.4, 1.4.1.13 | NP_009339.1 | -
L-Aspartate:2-oxoglutarate aminotransferase (2.6.1.1)_1 | L-glutamate + oxaloacetate(2-) <=> 2-oxoglutarate + L-aspartate | cytosol | 2.6.1.1 | NP_013127.2 or NP_012150.1 or NP_011079.3 | -
L-glutamate:NAD+ oxidoreductase (deaminating) (1.4.1.2|1.4.1.3)_1 | 2-oxoglutarate + H+ + NADH(2-) + ammonium => L-glutamate + H2O + NAD(1-) | cytosol | 1.4.1.2, 1.4.1.3 | NP_015020.3 or NP_010066.1 or NP_009339.1 | -
L-Alanine:2-oxoglutarate aminotransferase (2.6.1.2)_1 | L-glutamate + pyruvate => 2-oxoglutarate + L-alanine zwitterion | cytosol | 2.6.1.2 | NP_010396.1 | -
4-aminobutanoate:2-oxoglutarate aminotransferase (2.6.1.19)_1 | 4-aminobutanoate + 2-oxoglutarate + H+ => L-glutamate + succinicate semialdehyde(1-) | cytosol | 2.6.1.19 | NP_011533.3 | -
L-Glutamate:ammonia ligase (ADP-forming) (6.3.1.2)_1 | ATP(4-) + L-glutamate + ammonium => ADP(3-) + L-glutamine zwitterion + H+ + phosphate | cytosol | 6.3.1.2 | - | -
(1.4.1.13|1.4.7.1|3.5.1.2|3.5.1.38|4.3.3.6|6.3.4.2|6.3.5.2|6.3.5.4|6.3.5.5)_1 | L-glutamine zwitterion + H2O => L-glutamate + ammonium | cytosol | 1.4.1.13, 1.4.7.1, 3.5.1.2, 3.5.1.38, 4.3.3.6, 6.3.4.2, 6.3.5.2, 6.3.5.4, 6.3.5.5, 1.4.1.14, 4.3.2.10, 6.3.5.13 | NP_009807.3 or NP_013613.1 or NP_013944.1 or NP_014947.3 or NP_012643.3 or NP_116596.1 or NP_013813.1 or NP_013814.1 or NP_014066.1 or NP_014065.1 or NP_116595.1 or NP_009514.1 or NP_012637.4 | -
L-glutamine:D-fructose-6-phosphate isomerase (deaminating) (2.6.1.16)_1 | beta-D-fructofuranose 6-phosphate(2-) + L-glutamine zwitterion => alpha-D-glucosamine 6-phosphate + L-glutamate | cytosol | 2.6.1.16 | NP_012818.1 | -
L-aspartate:L-glutamine amido-ligase (AMP-forming) (6.3.5.4)_1 | L-aspartate + ATP(4-) + L-glutamine zwitterion + H2O => AMP(2-) + L-asparagine zwitterion + L-glutamate + H+ + diphosphate(3-) | cytosol | 6.3.5.4 | NP_013613.1 | -
L-asparagine amidohydrolase (3.5.1.1|3.5.1.38|3.5.5.4)_1 | L-asparagine zwitterion + H2O => L-aspartate + ammonium | cytosol | 3.5.1.1, 3.5.1.38, 3.5.5.4 | NP_013259.1 or NP_010607.3 or NP_013256.1 or NP_013258.1 or NP_013261.1 | -
L-Citrulline:L-aspartate ligase (AMP-forming) (6.3.4.5)_1 | L-aspartate + ATP(4-) + L-citrulline zwitterion => AMP(2-) + (N(omega)-L-arginino)succinate(1-) + H+ + diphosphate(3-) | cytosol | 6.3.4.5 | NP_014583.2 | -
2-(Nomega-L-arginino)succinate arginine-lyase (fumarate-forming) (4.3.2.1)_1 | (N(omega)-L-arginino)succinate(1-) <=> L-argininium + fumarate(2-) | cytosol | 4.3.2.1 | NP_011882.1 | -
L-alanine:NAD+ oxidoreductase (deaminating) (1.4.1.1)_1 | L-alanine zwitterion + H2O + NAD(1-) => H+ + NADH(2-) + ammonium + pyruvate | cytosol | 1.4.1.1 | NP_011356.1 | -
L-Alanine:glyoxylate aminotransferase (2.6.1.44)_1 | L-alanine zwitterion + glyoxylate => glycine zwitterion + pyruvate | cytosol | 2.6.1.44 | NP_116623.1 or NP_015471.1 or NP_011640.1 | -

Genes: NP_009560.1, NP_011356.1, NP_009807.3, NP_013613.1, NP_013944.1, NP_014947.3, NP_012643.3, NP_116596.1, NP_013813.1, NP_013814.1, NP_014066.1, NP_014065.1, NP_116595.1, NP_009514.1, NP_012637.4, NP_015020.3, NP_010066.1, NP_009339.1, NP_013127.2, NP_012150.1, NP_011079.3, NP_012816.1, NP_012818.1, NP_011533.3, NP_010396.1, NP_013190.1, NP_116623.1, NP_015471.1, NP_011640.1, NP_013259.1, NP_010607.3, NP_013256.1, NP_013258.1, NP_013261.1, NP_011882.1, NP_014583.2, NP_011902.1

Subsystem: Alanine, aspartate and glutamate metabolism